One subsystem of output (mishakula-group/BioEMMA_article), a genome-scale metabolic model of an organism or community that the file does not name: 33 reactions and 3 genes.

1. Butanoate:CoA ligase (AMP-forming), EC 6.2.1.2, 6.2.1.3
   ATP + CoA + Butyrate → PPi + H+ + AMP + Butyryl-CoA  (cytosol)
   Genes: BJKHBEAE_00184 or BJKHBEAE_00287 or BJKHBEAE_01531

2. Palmitate:CoA ligase (AMP-forming), EC 6.2.1.2, 6.2.1.3
   ATP + CoA + Palmitate → PPi + H+ + AMP + Palmitoyl-CoA  (cytosol)
   Genes: BJKHBEAE_00184 or BJKHBEAE_00287 or BJKHBEAE_01531

3. FACOAL140(ISO), EC 6.2.1.2, 6.2.1.3
   ATP + CoA + fa1 → PPi + AMP + fa1coa  (cytosol)
   Genes: BJKHBEAE_00184 or BJKHBEAE_00287 or BJKHBEAE_01531

4. FACOAL150(anteiso), EC 6.2.1.2, 6.2.1.3
   ATP + CoA + fa4 → PPi + AMP + fa4coa  (cytosol)
   Genes: BJKHBEAE_00184 or BJKHBEAE_00287 or BJKHBEAE_01531

5. FACOAL150(ISO), EC 6.2.1.2, 6.2.1.3
   ATP + CoA + fa3 → PPi + AMP + fa3coa  (cytosol)
   Genes: BJKHBEAE_00184 or BJKHBEAE_00287 or BJKHBEAE_01531

6. FACOAL160(ISO), EC 6.2.1.2, 6.2.1.3
   ATP + CoA + fa6 → PPi + AMP + fa6coa  (cytosol)
   Genes: BJKHBEAE_00184 or BJKHBEAE_00287 or BJKHBEAE_01531

7. FACOAL170(anteiso), EC 6.2.1.2, 6.2.1.3
   ATP + CoA + fa12 → PPi + AMP + fa12coa  (cytosol)
   Genes: BJKHBEAE_00184 or BJKHBEAE_00287 or BJKHBEAE_01531

8. FACOAL170(ISO), EC 6.2.1.2, 6.2.1.3
   ATP + CoA + fa11 → PPi + AMP + fa11coa  (cytosol)
   Genes: BJKHBEAE_00184 or BJKHBEAE_00287 or BJKHBEAE_01531

9. acyl-coenzyme A ligase, EC 6.2.1.2, 6.2.1.3
   ATP + CoA + Myristic acid → PPi + H+ + AMP + Myristoyl-CoA  (cytosol)
   Genes: BJKHBEAE_00184 or BJKHBEAE_00287 or BJKHBEAE_01531

10. fatty-acid-CoA ligase (decanoate transport via vectoral Co-A coupling), EC 6.2.1.2, 6.2.1.3
   ATP [cytosol] + CoA [cytosol] + H+ [extracellular space] + Decanoate [extracellular space] → PPi [cytosol] + 2 H+ [cytosol] + AMP [cytosol] + Decanoyl-CoA [cytosol]
   Genes: BJKHBEAE_00184 or BJKHBEAE_00287 or BJKHBEAE_01531

11. fatty-acid-CoA ligase (dodecanoate transport via vectoral Co-A coupling), EC 6.2.1.2, 6.2.1.3
   ATP [cytosol] + CoA [cytosol] + H+ [extracellular space] + ddca [extracellular space] → PPi [cytosol] + 2 H+ [cytosol] + AMP [cytosol] + Lauroyl-CoA [cytosol]
   Genes: BJKHBEAE_00184 or BJKHBEAE_00287 or BJKHBEAE_01531

12. fatty-acid-CoA ligase (tetradecanoate transport via vectoral Co-A coupling), EC 6.2.1.2, 6.2.1.3
   ATP [cytosol] + CoA [cytosol] + H+ [extracellular space] + Myristic acid [extracellular space] → PPi [cytosol] + 2 H+ [cytosol] + AMP [cytosol] + Myristoyl-CoA [cytosol]
   Genes: BJKHBEAE_00184 or BJKHBEAE_00287 or BJKHBEAE_01531

13. fatty-acid-CoA ligase (tetradecenoate transport via vectoral Co-A coupling), EC 6.2.1.2, 6.2.1.3
   ATP [cytosol] + CoA [cytosol] + H+ [extracellular space] + tetradecenoate [extracellular space] → PPi [cytosol] + H+ [cytosol] + AMP [cytosol] + Tetradecenoyl-CoA [cytosol]
   Genes: BJKHBEAE_00184 or BJKHBEAE_00287 or BJKHBEAE_01531

14. fatty-acid-CoA ligase (hexadecanoate transport via vectoral Co-A coupling), EC 6.2.1.2, 6.2.1.3
   ATP [cytosol] + CoA [cytosol] + H+ [extracellular space] + Palmitate [extracellular space] → PPi [cytosol] + 2 H+ [cytosol] + AMP [cytosol] + Palmitoyl-CoA [cytosol]
   Genes: BJKHBEAE_00184 or BJKHBEAE_00287 or BJKHBEAE_01531

15. fatty-acid-CoA ligase (hexadecenoate transport via vectoral Co-A coupling), EC 6.2.1.2, 6.2.1.3
   ATP [cytosol] + CoA [cytosol] + H+ [extracellular space] + hexadecenoate [extracellular space] → PPi [cytosol] + H+ [cytosol] + AMP [cytosol] + Hexadecenoyl-CoA [cytosol]
   Genes: BJKHBEAE_00184 or BJKHBEAE_00287 or BJKHBEAE_01531

16. fatty-acid-CoA ligase (octadecanoate transport via vectoral Co-A coupling), EC 6.2.1.2, 6.2.1.3
   ATP [cytosol] + CoA [cytosol] + H+ [extracellular space] + ocdca [extracellular space] → PPi [cytosol] + 2 H+ [cytosol] + AMP [cytosol] + strcoa [cytosol]
   Genes: BJKHBEAE_00184 or BJKHBEAE_00287 or BJKHBEAE_01531

17. fatty-acid-CoA ligase (octadecenoate transport via vectoral Co-A coupling), EC 6.2.1.2, 6.2.1.3
   ATP [cytosol] + CoA [cytosol] + H+ [extracellular space] + octadecenoate [extracellular space] → PPi [cytosol] + H+ [cytosol] + AMP [cytosol] + Octadecenoyl-CoA [cytosol]
   Genes: BJKHBEAE_00184 or BJKHBEAE_00287 or BJKHBEAE_01531

18. fatty-acid-CoA ligase (hexanoate transport via vectoral Co-A coupling), EC 6.2.1.2, 6.2.1.3
   ATP [cytosol] + CoA [cytosol] + H+ [extracellular space] + Hexanoate [extracellular space] → PPi [cytosol] + 2 H+ [cytosol] + AMP [cytosol] + Hexanoyl-CoA [cytosol]
   Genes: BJKHBEAE_00184 or BJKHBEAE_00287 or BJKHBEAE_01531

19. fatty-acid-CoA ligase (octanoate transport via vectoral Co-A coupling), EC 6.2.1.2, 6.2.1.3
   ATP [cytosol] + CoA [cytosol] + H+ [extracellular space] + octanoate [extracellular space] → PPi [cytosol] + 2 H+ [cytosol] + AMP [cytosol] + Octanoyl-CoA [cytosol]
   Genes: BJKHBEAE_00184 or BJKHBEAE_00287 or BJKHBEAE_01531

20. octanoyl-CoA ligase, EC 6.2.1.2, 6.2.1.3
   ATP + CoA + octanoate → PPi + H+ + AMP + Octanoyl-CoA  (cytosol)
   Genes: BJKHBEAE_00184 or BJKHBEAE_00287 or BJKHBEAE_01531

21. fatty-acid--CoA ligase (octadecynoate), EC 6.2.1.2, 6.2.1.3
   ATP + CoA + octadecynoate → PPi + AMP + Octadecynoyl-CoA  (cytosol)
   Genes: BJKHBEAE_00184 or BJKHBEAE_00287 or BJKHBEAE_01531

22. acyl-coenzyme A ligase, EC 6.2.1.2, 6.2.1.3
   ATP + CoA + ocdca → PPi + H+ + AMP + strcoa  (cytosol)
   Genes: BJKHBEAE_00184 or BJKHBEAE_00287 or BJKHBEAE_01531

23. acyl-coenzyme A ligase, EC 6.2.1.2, 6.2.1.3
   ATP + CoA + ddca → PPi + H+ + AMP + Lauroyl-CoA  (cytosol)
   Genes: BJKHBEAE_00184 or BJKHBEAE_00287 or BJKHBEAE_01531

24. fatty-acid--CoA ligase (decanoate), peroxisomal, EC 6.2.1.2, 6.2.1.3
   ATP + CoA + Decanoate → PPi + H+ + AMP + Decanoyl-CoA  (cytosol)
   Genes: BJKHBEAE_00184 or BJKHBEAE_00287 or BJKHBEAE_01531

25. fatty-acid--CoA ligase (Iso-C16:1), EC 6.2.1.2, 6.2.1.3
   ATP + CoA + Fatty acid (Iso-C16:1) ⇌ PPi + H+ + AMP + Iso-C16:1 CoA  (cytosol)
   Genes: BJKHBEAE_00184 or BJKHBEAE_00287 or BJKHBEAE_01531

26. fatty-acid--CoA ligase (anteiso-C17:1), EC 6.2.1.2, 6.2.1.3
   ATP + CoA + Fatty acid (Anteiso-C17:1) ⇌ PPi + H+ + AMP + Anteiso-C17:1 CoA  (cytosol)
   Genes: BJKHBEAE_00184 or BJKHBEAE_00287 or BJKHBEAE_01531

27. fatty-acid--CoA ligase (Iso-C17:1), EC 6.2.1.2, 6.2.1.3
   ATP + CoA + Fatty acid (Iso-C17:1) ⇌ PPi + H+ + AMP + Iso-C17:1 CoA  (cytosol)
   Genes: BJKHBEAE_00184 or BJKHBEAE_00287 or BJKHBEAE_01531

28. fatty-acid--CoA ligase (Iso-C14:0), EC 6.2.1.2, 6.2.1.3
   ATP + CoA + fa1 → PPi + AMP + Iso-C14:0 CoA  (cytosol)
   Genes: BJKHBEAE_00184 or BJKHBEAE_00287 or BJKHBEAE_01531

29. fatty-acid--CoA ligase (anteiso-C15:0), EC 6.2.1.2, 6.2.1.3
   ATP + CoA + fa4 → PPi + AMP + Anteiso-C15:0 CoA  (cytosol)
   Genes: BJKHBEAE_00184 or BJKHBEAE_00287 or BJKHBEAE_01531

30. fatty-acid--CoA ligase (Iso-C15:0), EC 6.2.1.2, 6.2.1.3
   ATP + CoA + fa3 → PPi + AMP + Iso-C15:0 CoA  (cytosol)
   Genes: BJKHBEAE_00184 or BJKHBEAE_00287 or BJKHBEAE_01531

31. fatty-acid--CoA ligase (Iso-C16:0), EC 6.2.1.2, 6.2.1.3
   ATP + CoA + fa6 → PPi + AMP + Iso-C16:0 CoA  (cytosol)
   Genes: BJKHBEAE_00184 or BJKHBEAE_00287 or BJKHBEAE_01531

32. fatty-acid--CoA ligase (Iso-C17:0), EC 6.2.1.2, 6.2.1.3
   ATP + CoA + fa11 → PPi + AMP + Iso-C17:0 CoA  (cytosol)
   Genes: BJKHBEAE_00184 or BJKHBEAE_00287 or BJKHBEAE_01531

33. acyl coa transferase (c18:1(c9)), EC 6.2.1.2, 6.2.1.3
   ATP + CoA + Oleate → PPi + H+ + AMP + cis-octadec-9-enoyl-coa  (cytosol)
   Genes: BJKHBEAE_00184 or BJKHBEAE_00287 or BJKHBEAE_01531

Genes: BJKHBEAE_00184, BJKHBEAE_00287, BJKHBEAE_01531

Subsystem: long-chain fatty acid activation